Fatty acid metabolism - Halobaculum magnesiiphilum
KEGG pathway hmp01212
Organism: Halobaculum magnesiiphilum (Prokaryotes > Archaea > Methanobacteriota > Halobaculum)
Derived from the reference map by orthology, which does not show that the pathway is active here.
Class: Pathway map

beta-Oxidation (module M00087, partly present):
1. Palmitoyl-CoA => trans-Hexadec-2-enoyl-CoA. Palmitoyl-CoA + FAD <=> trans-Hexadec-2-enoyl-CoA + FADH2 (R01279, EC 1.3.8.7). Catalysed by acyl-CoA dehydrogenase: K6T50_13575, K6T50_17290, K6T50_17565.
2. trans-Hexadec-2-enoyl-CoA <=> (S)-3-Hydroxyhexadecanoyl-CoA. Reaction R04738. No gene is listed for this step.
3. (S)-3-Hydroxyhexadecanoyl-CoA <=> 3-Oxopalmitoyl-CoA. Reaction R04737. No gene is listed for this step.
4. 3-Oxopalmitoyl-CoA <=> Tetradecanoyl-CoA + Acetyl-CoA. Tetradecanoyl-CoA + Acetyl-CoA <=> CoA + 3-Oxopalmitoyl-CoA (R03991, EC 2.3.1.16). Catalysed by acetyl-CoA acyltransferase: K6T50_07995.
5. Tetradecanoyl-CoA => trans-Tetradec-2-enoyl-CoA. Tetradecanoyl-CoA + FAD <=> trans-Tetradec-2-enoyl-CoA + FADH2 (R03990, EC 1.3.8.7). Catalysed by acyl-CoA dehydrogenase: K6T50_13575, K6T50_17290, K6T50_17565.
6. trans-Tetradec-2-enoyl-CoA <=> (S)-3-Hydroxytetradecanoyl-CoA. Reaction R04740. No gene is listed for this step.
7. (S)-3-Hydroxytetradecanoyl-CoA <=> 3-Oxotetradecanoyl-CoA. Reaction R04739. No gene is listed for this step.
8. 3-Oxotetradecanoyl-CoA <=> Lauroyl-CoA + Acetyl-CoA. Lauroyl-CoA + Acetyl-CoA <=> CoA + 3-Oxotetradecanoyl-CoA (R03858, EC 2.3.1.16). Catalysed by acetyl-CoA acyltransferase: K6T50_07995.
9. Lauroyl-CoA => 2-trans-Dodecenoyl-CoA. Lauroyl-CoA + FAD <=> 2-trans-Dodecenoyl-CoA + FADH2 (R03857, EC 1.3.8.7). Catalysed by acyl-CoA dehydrogenase: K6T50_13575, K6T50_17290, K6T50_17565.
10. 2-trans-Dodecenoyl-CoA <=> (S)-3-Hydroxydodecanoyl-CoA. Reaction R04170. No gene is listed for this step.
11. (S)-3-Hydroxydodecanoyl-CoA <=> 3-Oxododecanoyl-CoA. Reaction R04741. No gene is listed for this step.
12. 3-Oxododecanoyl-CoA <=> Decanoyl-CoA + Acetyl-CoA. Decanoyl-CoA + Acetyl-CoA <=> CoA + 3-Oxododecanoyl-CoA (R04742, EC 2.3.1.16). Catalysed by acetyl-CoA acyltransferase: K6T50_07995.
13. Decanoyl-CoA => trans-Dec-2-enoyl-CoA. Decanoyl-CoA + FAD <=> trans-Dec-2-enoyl-CoA + FADH2 (R04754, EC 1.3.8.7). Catalysed by acyl-CoA dehydrogenase: K6T50_13575, K6T50_17290, K6T50_17565.
14. trans-Dec-2-enoyl-CoA <=> (S)-Hydroxydecanoyl-CoA. Reaction R04744. No gene is listed for this step.
15. (S)-Hydroxydecanoyl-CoA <=> 3-Oxodecanoyl-CoA. Reaction R04743. No gene is listed for this step.
16. 3-Oxodecanoyl-CoA <=> Octanoyl-CoA + Acetyl-CoA. Octanoyl-CoA + Acetyl-CoA <=> CoA + 3-Oxodecanoyl-CoA (R03778, EC 2.3.1.16). Catalysed by acetyl-CoA acyltransferase: K6T50_07995.
17. Octanoyl-CoA => trans-Oct-2-enoyl-CoA. Octanoyl-CoA + FAD <=> trans-Oct-2-enoyl-CoA + FADH2 (R03777, EC 1.3.8.7). Catalysed by acyl-CoA dehydrogenase: K6T50_13575, K6T50_17290, K6T50_17565.
18. trans-Oct-2-enoyl-CoA <=> (S)-3-Hydroxyoctanoyl-CoA. Reaction R04746. No gene is listed for this step.
19. (S)-3-Hydroxyoctanoyl-CoA <=> 3-Oxooctanoyl-CoA. Reaction R04745. No gene is listed for this step.
20. 3-Oxooctanoyl-CoA <=> Hexanoyl-CoA + Acetyl-CoA. Hexanoyl-CoA + Acetyl-CoA <=> CoA + 3-Oxooctanoyl-CoA (R04747, EC 2.3.1.16). Catalysed by acetyl-CoA acyltransferase: K6T50_07995.
21. Hexanoyl-CoA => trans-Hex-2-enoyl-CoA. Hexanoyl-CoA + FAD <=> trans-Hex-2-enoyl-CoA + FADH2 (R04751, EC 1.3.8.7). Catalysed by acyl-CoA dehydrogenase: K6T50_13575, K6T50_17290, K6T50_17565.
22. trans-Hex-2-enoyl-CoA <=> (S)-Hydroxyhexanoyl-CoA. Reaction R04749. No gene is listed for this step.
23. (S)-Hydroxyhexanoyl-CoA <=> 3-Oxohexanoyl-CoA. Reaction R04748. No gene is listed for this step.
24. 3-Oxohexanoyl-CoA <=> Butanoyl-CoA + Acetyl-CoA. Acetyl-CoA + Butanoyl-CoA <=> CoA + 3-Oxohexanoyl-CoA (R01177, EC 2.3.1.16, 2.3.1.9). Catalysed by acetyl-CoA C-acetyltransferase: K6T50_01680, K6T50_02050, K6T50_13550; acetyl-CoA acyltransferase: K6T50_07995.
25. Butanoyl-CoA <=> Crotonoyl-CoA. Butanoyl-CoA + FAD <=> FADH2 + Crotonoyl-CoA (R01175, EC 1.3.8.7). Catalysed by acyl-CoA dehydrogenase: K6T50_13575, K6T50_17290, K6T50_17565.
26. Crotonoyl-CoA <=> (S)-3-Hydroxybutanoyl-CoA. Reaction R03026. No gene is listed for this step.
27. (S)-3-Hydroxybutanoyl-CoA <=> Acetoacetyl-CoA. Reaction R01975. No gene is listed for this step.
28. Acetoacetyl-CoA <=> Acetyl-CoA. 2 Acetyl-CoA <=> CoA + Acetoacetyl-CoA (R00238, EC 2.3.1.16, 2.3.1.9). Catalysed by acetyl-CoA C-acetyltransferase: K6T50_01680, K6T50_02050, K6T50_13550; acetyl-CoA acyltransferase: K6T50_07995.

Further reactions:
  Acetoacetyl-[acp] => (3R)-3-Hydroxybutanoyl-[acyl-carrier protein]. (3R)-3-Hydroxybutanoyl-[acyl-carrier protein] + NADP+ <=> Acetoacetyl-[acp] + NADPH + H+ (R04533, EC 1.1.1.100). Catalysed by 3-oxoacyl-[acyl-carrier protein] reductase: K6T50_09810, K6T50_11115.
  3-Oxohexanoyl-[acp] => (3R)-3-Hydroxyhexanoyl-[acyl-carrier protein]. (3R)-3-Hydroxyhexanoyl-[acyl-carrier protein] + NADP+ <=> 3-Oxohexanoyl-[acp] + NADPH + H+ (R04953, EC 1.1.1.100). Catalysed by 3-oxoacyl-[acyl-carrier protein] reductase: K6T50_09810, K6T50_11115.
  3-Oxooctanoyl-[acp] => (3R)-3-Hydroxyoctanoyl-[acyl-carrier protein]. (3R)-3-Hydroxyoctanoyl-[acyl-carrier protein] + NADP+ <=> 3-Oxooctanoyl-[acp] + NADPH + H+ (R04536, EC 1.1.1.100). Catalysed by 3-oxoacyl-[acyl-carrier protein] reductase: K6T50_09810, K6T50_11115.
  3-Oxodecanoyl-[acp] => (3R)-3-Hydroxydecanoyl-[acyl-carrier protein]. (3R)-3-Hydroxydecanoyl-[acyl-carrier protein] + NADP+ <=> 3-Oxodecanoyl-[acp] + NADPH (R04534, EC 1.1.1.100). Catalysed by 3-oxoacyl-[acyl-carrier protein] reductase: K6T50_09810, K6T50_11115.
  3-Oxododecanoyl-[acp] => (3R)-3-Hydroxydodecanoyl-[acyl-carrier protein]. (3R)-3-Hydroxydodecanoyl-[acyl-carrier protein] + NADP+ <=> 3-Oxododecanoyl-[acp] + NADPH + H+ (R04964, EC 1.1.1.100). Catalysed by 3-oxoacyl-[acyl-carrier protein] reductase: K6T50_09810, K6T50_11115.
  3-Oxotetradecanoyl-[acp] => (3R)-3-Hydroxytetradecanoyl-[acyl-carrier protein]. (3R)-3-Hydroxytetradecanoyl-[acyl-carrier protein] + NADP+ <=> 3-Oxotetradecanoyl-[acp] + NADPH + H+ (R04566, EC 1.1.1.100). Catalysed by 3-oxoacyl-[acyl-carrier protein] reductase: K6T50_09810, K6T50_11115.
  3-Oxohexadecanoyl-[acp] => (3R)-3-Hydroxypalmitoyl-[acyl-carrier protein]. (3R)-3-Hydroxypalmitoyl-[acyl-carrier protein] + NADP+ <=> 3-Oxohexadecanoyl-[acp] + NADPH + H+ (R04543, EC 1.1.1.100). Catalysed by 3-oxoacyl-[acyl-carrier protein] reductase: K6T50_09810, K6T50_11115.
  Acetyl-CoA => Malonyl-CoA. ATP + Acetyl-CoA + HCO3- <=> ADP + Orthophosphate + Malonyl-CoA (R00742, EC 6.4.1.2). Catalysed by acetyl-CoA/propionyl-CoA/long-chain acyl-CoA carboxylase, biotin carboxylase, biotin carboxyl carrier protein: K6T50_01415.
  Acetyl-CoA + Malonyl-[acyl-carrier protein] => Acetoacetyl-[acp]. Acetyl-CoA + Malonyl-[acyl-carrier protein] <=> Acetoacetyl-[acp] + CoA + CO2 (R10707, EC 2.3.1.180). Catalysed by 3-oxoacyl-[acyl-carrier-protein] synthase III: K6T50_17300.
  Hexadecanoic acid => Palmitoyl-CoA. ATP + Hexadecanoic acid + CoA <=> AMP + Palmitoyl-CoA + Diphosphate (R01280, EC 6.2.1.3). Catalysed by long-chain-fatty-acid---CoA ligase: K6T50_04850, K6T50_08160.
  3-Oxostearoyl-[acp] => (3R)-3-Hydroxyoctadecanoyl-[acyl-carrier protein]. 3-Oxostearoyl-[acp] + NADPH + H+ <=> (3R)-3-Hydroxyoctadecanoyl-[acyl-carrier protein] + NADP+ (R07763, EC 1.1.1.100). Catalysed by 3-oxoacyl-[acyl-carrier protein] reductase: K6T50_09810, K6T50_11115.

Modules complete in this genome:
  beta-Oxidation, acyl-CoA synthesis (M00086)
